1383068.3 (emmamglass/PATHGENN): Glycerophospholipid metabolism
Organism: Campylobacter jejuni subsp. jejuni 00-2544
14 reactions and 11 genes.
The model file names no subsystems; reactions are grouped by the subsystem or pathway that their identifiers have in BiGG, VMH, KEGG or MetaCyc, so a group may be only a fragment of its pathway.
Identifiers like cjej:N564_01347 are KEGG genes, often of other species, which seem to stand in for this genome's matching genes.

- Lecithin + H2O ⇌ 2-Lysolecithin + Fatty acid + H+ in the cytosol. Phosphatidylcholine 2-acylhydrolase (EC 3.1.1.4), encoded by cjej:N564_01347.
- H2O + Lecithin ⇌ 3-Lysolecithin + H+ + Fatty acid in the cytosol. Phosphatidylcholine 1-acylhydrolase (EC 3.1.1.32), encoded by cjej:N564_01347.
- ps_BS + H2O ⇌ 2-Acyl-sn-glycero-3-phosphoserine + Carboxylic acid + H+ in the cytosol. Phosphatidylserine 1-acylhydrolase (EC 3.1.1.32), encoded by cjej:N564_01347.
- Phosphatidylethanolamine + H2O ⇌ L-2-Lysophosphatidylethanolamine + Carboxylic acid + H+ in the cytosol. Phosphatidylethanolamine 2-acylhydrolase (EC 3.1.1.4), encoded by cjej:N564_01347.
- H2O + Phosphatidylethanolamine ⇌ L-1-Lysophosphatidylethanolamine + Carboxylic acid + H+ in the cytosol. Phosphatidylethanolamine 1-acylhydrolase (EC 3.1.1.32), encoded by cjej:N564_01347.
- H+ + ps_BS ⇌ CO2 + Phosphatidylethanolamine in the cytosol. Phsophatidyl-L-serine carboxy-lyase (EC 4.1.1.65), encoded by cjej:N564_00822 or cjej:N564_01083 or lwl:FHG68_12300.
- CTP + 1,2-diacyl-sn-glycerol 3-phosphate ⇌ PPi + CDP-diacylglycerol in the cytosol. CTP:phosphatidate cytidyltransferase (EC 2.7.7.41), encoded by cjej:N564_01343.
- Glycerol-3-phosphate + CDP-diacylglycerol ⇌ CMP + H+ + Phosphatidylglycerophosphate in the cytosol. CDPdiacylglycerol:sn-glycerol-3-phosphate 3-phosphatidyltransferase (EC 2.7.8.5), encoded by cji:CJSA_1009.
- Phosphatidylglycerophosphate + H2O ⇌ Phosphate + Phosphatidylglycerol in the cytosol. Phosphatidylglycerophosphate phosphohydrolase (EC 3.1.3.27), encoded by cbut:ATN24_00355 or lcd:clem_05280 or cje:Cj1610.
- Phosphatidylglycerol + H2O ⇌ H+ + Glycerol-3-phosphate + 1,2-Diacyl-sn-glycerol in the cytosol. Phosphatidylglycerol cholinephosphohydrolase (EC 3.1.4.3), no gene assigned.
- NAD + Glycerol-3-phosphate ⇌ NADH + H+ + Glycerone-phosphate in the cytosol. 1.1.1.8-RXN (EC 1.1.1.94), encoded by cju:C8J_1140.
- NADP + Glycerol-3-phosphate ⇌ NADPH + H+ + Glycerone-phosphate in the cytosol. Glycerol-3-Phosphate Dehydrogenase (Nad(P)+)-(Nadp) (EC 1.1.1.94), encoded by cju:C8J_1140.
- Glycerophosphoethanolamine + H2O → Aminoethanol + H+ + Glycerol-3-phosphate in the cytosol. Glycerophosphodiester phosphodiesterase (Glycerophosphoethanolamine) (EC 3.1.4.2, 3.1.4.46), encoded by glp:Glo7428_3320.
- Glycerophosphocholine + H2O → Choline + H+ + Glycerol-3-phosphate in the cytosol. Sn-Glycero-3-Phosphocholine Glycerophosphohydrolase (EC 3.1.4.2, 3.1.4.46), encoded by glp:Glo7428_3320.

Genes: cbut:ATN24_00355, lcd:clem_05280, cje:Cj1610, cji:CJSA_1009, cjej:N564_01347, cjej:N564_00822, cjej:N564_01083, lwl:FHG68_12300, cjej:N564_01343, glp:Glo7428_3320, cju:C8J_1140